Biosynthesis of amino acids - Myxococcus virescens
KEGG pathway mvh01230
Organism: Myxococcus virescens (Prokaryotes > Bacteria > Myxococcota > Myxococcus)
Derived from the reference map by orthology, which does not show that the pathway is active here.
Only part of this genome's gene assignments is listed here.
Class: Pathway map

This map presents a modular architecture of the biosynthesis pathways of twenty amino acids, which may be viewed as consisting of the core part and its extensions. The core part is the KEGG module for conversion of three-carbon compounds from glyceraldehyde-3P to pyruvate, together with the pathways around serine and glycine. This KEGG module is the most conserved one in the KEGG MODULE database and is found in almost all the completely sequenced genomes. The extensions are the pathways containing the reaction modules RM001, RM033, RM032, and RM002 for biosynthesis of branched-chain amino acids (left) and basic amino acids (bottom), and the pathways for biosynthesis of histidine and aromatic amino acids (top right). It is interesting to note that the so-called essential amino acids that cannot be synthesized in human and other organisms generally appear in these extensions. Furthermore, the bottom extension of basic amino acids appears to be most divergent containing multiple pathways for lysine biosynthesis and multiple gene sets for arginine biosynthesis.

Lysine biosynthesis, succinyl-DAP pathway, aspartate => lysine (module M00016, complete in this genome)
(1) L-Aspartate => 4-Phospho-L-aspartate. ATP + L-Aspartate <=> ADP + 4-Phospho-L-aspartate (R00480, EC 2.7.2.4). Catalysed by aspartate kinase: ACN6A1_12300; bifunctional aspartokinase / homoserine dehydrogenase 1: thrA (ACN6A1_25005), thrA (ACN6A1_31835).
(2) 4-Phospho-L-aspartate => L-Aspartate 4-semialdehyde. L-Aspartate 4-semialdehyde + Orthophosphate + NADP+ <=> 4-Phospho-L-aspartate + NADPH + H+ (R02291, EC 1.2.1.11). Catalysed by aspartate-semialdehyde dehydrogenase: asd (ACN6A1_21170), ACN6A1_23620.
(3) L-Aspartate 4-semialdehyde => (2S,4S)-4-Hydroxy-2,3,4,5-tetrahydrodipicolinate. Reaction R10147.
(4) (2S,4S)-4-Hydroxy-2,3,4,5-tetrahydrodipicolinate => 2,3,4,5-Tetrahydrodipicolinate. 2,3,4,5-Tetrahydrodipicolinate + NAD+ + H2O <=> (2S,4S)-4-Hydroxy-2,3,4,5-tetrahydrodipicolinate + NADH + H+ (R04198, EC 1.17.1.8). Catalysed by 4-hydroxy-tetrahydrodipicolinate reductase: dapB (ACN6A1_07255). Alternatively: 2,3,4,5-Tetrahydrodipicolinate + NADP+ + H2O <=> (2S,4S)-4-Hydroxy-2,3,4,5-tetrahydrodipicolinate + NADPH + H+ (R04199, EC 1.17.1.8). Catalysed by 4-hydroxy-tetrahydrodipicolinate reductase: dapB.
(5) 2,3,4,5-Tetrahydrodipicolinate => N-Succinyl-2-L-amino-6-oxoheptanedioate. Reaction R04365.
(6) N-Succinyl-2-L-amino-6-oxoheptanedioate => N-Succinyl-LL-2,6-diaminoheptanedioate. N-Succinyl-LL-2,6-diaminoheptanedioate + 2-Oxoglutarate <=> N-Succinyl-2-L-amino-6-oxoheptanedioate + L-Glutamate (R04475, EC 2.6.1.17). Catalysed by N-succinyldiaminopimelate aminotransferase: ACN6A1_17770.
(7) N-Succinyl-LL-2,6-diaminoheptanedioate => LL-2,6-Diaminoheptanedioate. Reaction R02734.
(8) LL-2,6-Diaminoheptanedioate <=> meso-2,6-Diaminoheptanedioate (R02735, EC 5.1.1.7). Catalysed by diaminopimelate epimerase: dapF (ACN6A1_11440).
(9) meso-2,6-Diaminoheptanedioate => L-Lysine. meso-2,6-Diaminoheptanedioate <=> L-Lysine + CO2 (R00451, EC 4.1.1.20). Catalysed by diaminopimelate decarboxylase: lysA (ACN6A1_07245).

Histidine biosynthesis, PRPP => histidine (module M00026, complete in this genome)
(1) 5-Phospho-alpha-D-ribose 1-diphosphate => 1-(5-Phospho-D-ribosyl)-ATP. 1-(5-Phospho-D-ribosyl)-ATP + Diphosphate <=> ATP + 5-Phospho-alpha-D-ribose 1-diphosphate (R01071, EC 2.4.2.17). Catalysed by ATP phosphoribosyltransferase: hisG (ACN6A1_15415).
(2) 1-(5-Phospho-D-ribosyl)-ATP => Phosphoribosyl-AMP. 1-(5-Phospho-D-ribosyl)-ATP + H2O <=> Phosphoribosyl-AMP + Diphosphate (R04035, EC 3.6.1.31). Catalysed by phosphoribosyl-AMP cyclohydrolase / phosphoribosyl-ATP pyrophosphohydrolase: hisIE (ACN6A1_15455).
(3) Phosphoribosyl-AMP => 5-(5-Phospho-D-ribosylaminoformimino)-1-(5-phosphoribosyl)-imidazole-4-carboxamide. Phosphoribosyl-AMP + H2O <=> 5-(5-Phospho-D-ribosylaminoformimino)-1-(5-phosphoribosyl)-imidazole-4-carboxamide (R04037, EC 3.5.4.19). Catalysed by phosphoribosyl-AMP cyclohydrolase / phosphoribosyl-ATP pyrophosphohydrolase: hisIE.
(4) 5-(5-Phospho-D-ribosylaminoformimino)-1-(5-phosphoribosyl)-imidazole-4-carboxamide => N-(5'-Phospho-D-1'-ribulosylformimino)-5-amino-1-(5''-phospho-D-ribosyl)-4-imidazolecarboxamide. Reaction R04640.
(5) N-(5'-Phospho-D-1'-ribulosylformimino)-5-amino-1-(5''-phospho-D-ribosyl)-4-imidazolecarboxamide => D-erythro-1-(Imidazol-4-yl)glycerol 3-phosphate. N-(5'-Phospho-D-1'-ribulosylformimino)-5-amino-1-(5''-phospho-D-ribosyl)-4-imidazolecarboxamide + L-Glutamine <=> D-erythro-1-(Imidazol-4-yl)glycerol 3-phosphate + 1-(5'-Phosphoribosyl)-5-amino-4-imidazolecarboxamide + L-Glutamate (R04558, EC 4.3.2.10). Catalysed by imidazole glycerol-phosphate synthase subunit HisF: hisF (ACN6A1_15445); imidazole glycerol-phosphate synthase subunit HisH: hisH (ACN6A1_15430).
(6) D-erythro-1-(Imidazol-4-yl)glycerol 3-phosphate => 3-(Imidazol-4-yl)-2-oxopropyl phosphate. Reaction R03457.
(7) 3-(Imidazol-4-yl)-2-oxopropyl phosphate => L-Histidinol phosphate. Reaction R03243.
(8) L-Histidinol phosphate => L-Histidinol. L-Histidinol phosphate + H2O <=> L-Histidinol + Orthophosphate (R03013, EC 3.1.3.15). Catalysed by histidinol-phosphatase: hisN (ACN6A1_15450).
(9) L-Histidinol => L-Histidinal. L-Histidinol + NAD+ <=> L-Histidinal + NADH + H+ (R03012, EC 1.1.1.23). Catalysed by histidinol dehydrogenase: hisD (ACN6A1_15420).
(10) L-Histidinal => L-Histidine. L-Histidinal + H2O + NAD+ <=> L-Histidine + NADH + H+ (R01163, EC 1.1.1.23). Catalysed by histidinol dehydrogenase: hisD.

Glycolysis, core module involving three-carbon compounds (module M00002, complete in this genome)
(1) Glycerone phosphate <=> D-Glyceraldehyde 3-phosphate. D-Glyceraldehyde 3-phosphate <=> Glycerone phosphate (R01015, EC 5.3.1.1). Catalysed by triosephosphate isomerase (TIM): tpiA (ACN6A1_22330).
(2) D-Glyceraldehyde 3-phosphate <=> 3-Phospho-D-glyceroyl phosphate. D-Glyceraldehyde 3-phosphate + Orthophosphate + NAD+ <=> 3-Phospho-D-glyceroyl phosphate + NADH + H+ (R01061, EC 1.2.1.12). Catalysed by glyceraldehyde 3-phosphate dehydrogenase (phosphorylating): gap (ACN6A1_22340).
(3) 3-Phospho-D-glyceroyl phosphate <=> 3-Phospho-D-glycerate. Reaction R01512.
(4) 3-Phospho-D-glycerate <=> 2-Phospho-D-glycerate. 2-Phospho-D-glycerate <=> 3-Phospho-D-glycerate (R01518, EC 5.4.2.12). Catalysed by 2,3-bisphosphoglycerate-independent phosphoglycerate mutase: gpmI (ACN6A1_30690).
(5) 2-Phospho-D-glycerate <=> Phosphoenolpyruvate. 2-Phospho-D-glycerate <=> Phosphoenolpyruvate + H2O (R00658, EC 4.2.1.11). Catalysed by enolase 1/2/3: eno (ACN6A1_14310).
(6) Phosphoenolpyruvate => Pyruvate. ATP + Pyruvate <=> ADP + Phosphoenolpyruvate (R00200, EC 2.7.1.40). Catalysed by pyruvate kinase: pyk (ACN6A1_05165), pyk (ACN6A1_18850).

Pentose phosphate pathway, non-oxidative phase, fructose-6P => ribose-5P (module M00007, complete in this genome)
(1) D-Fructose 6-phosphate + D-Glyceraldehyde 3-phosphate <=> D-Erythrose 4-phosphate + D-Xylulose 5-phosphate (R01067, EC 2.2.1.1). Catalysed by transketolase: tkt (ACN6A1_37275).
(2) D-Erythrose 4-phosphate + D-Fructose 6-phosphate <=> Sedoheptulose 7-phosphate + D-Glyceraldehyde 3-phosphate. Sedoheptulose 7-phosphate + D-Glyceraldehyde 3-phosphate <=> D-Erythrose 4-phosphate + D-Fructose 6-phosphate (R08575, EC 2.2.1.2). Catalysed by transaldolase: fsa (ACN6A1_07280).
(3) Sedoheptulose 7-phosphate + D-Glyceraldehyde 3-phosphate <=> D-Ribose 5-phosphate + D-Xylulose 5-phosphate (R01641, EC 2.2.1.1). Catalysed by transketolase: tkt.
(4) D-Xylulose 5-phosphate <=> D-Ribulose 5-phosphate. Reaction R01529.
(5) D-Ribulose 5-phosphate <=> D-Ribose 5-phosphate. D-Ribose 5-phosphate <=> D-Ribulose 5-phosphate (R01056, EC 5.3.1.6). Catalysed by ribose 5-phosphate isomerase A: rpiA (ACN6A1_09415); ribose 5-phosphate isomerase B: rpiB (ACN6A1_12755).

Serine biosynthesis, glycerate-3P => serine (module M00020, complete in this genome)
(1) 3-Phospho-D-glycerate <=> 3-Phosphonooxypyruvate. 3-Phospho-D-glycerate + NAD+ <=> 3-Phosphonooxypyruvate + NADH + H+ (R01513, EC 1.1.1.95). Catalysed by D-3-phosphoglycerate dehydrogenase / 2-oxoglutarate reductase: serA (ACN6A1_04890).
(2) 3-Phosphonooxypyruvate <=> O-Phospho-L-serine. O-Phospho-L-serine + 2-Oxoglutarate <=> 3-Phosphonooxypyruvate + L-Glutamate (R04173, EC 2.6.1.52). Catalysed by phosphoserine aminotransferase: serC (ACN6A1_11970).
(3) O-Phospho-L-serine => L-Serine. O-Phospho-L-serine + H2O <=> L-Serine + Orthophosphate (R00582, EC 3.1.3.3). Catalysed by phosphoserine phosphatase: serB (ACN6A1_31255).

Citrate cycle, first carbon oxidation, oxaloacetate => 2-oxoglutarate (module M00010, complete in this genome)
(1) Oxaloacetate + Acetyl-CoA => Citrate. Reaction R00351.
(2) Citrate => Isocitrate. Citrate <=> cis-Aconitate + H2O (R01325, EC 4.2.1.3). Catalysed by aconitate hydratase A / 2-methylisocitrate dehydratase: acnA (ACN6A1_30105). Then: Isocitrate <=> cis-Aconitate + H2O (R01900, EC 4.2.1.3). Catalysed by aconitate hydratase A / 2-methylisocitrate dehydratase: acnA. Alternatively: Citrate <=> Isocitrate (R01324, EC 4.2.1.3). Catalysed by aconitate hydratase A / 2-methylisocitrate dehydratase: acnA.
(3) Isocitrate => 2-Oxoglutarate. Isocitrate + NADP+ <=> Oxalosuccinate + NADPH + H+ (R01899, EC 1.1.1.42). Catalysed by isocitrate dehydrogenase: icd (ACN6A1_18735). Then: Oxalosuccinate <=> 2-Oxoglutarate + CO2 (R00268, EC 1.1.1.42). Catalysed by isocitrate dehydrogenase: icd. Alternatively: Isocitrate + NADP+ <=> 2-Oxoglutarate + CO2 + NADPH + H+ (R00267, EC 1.1.1.42). Catalysed by isocitrate dehydrogenase: icd.

Methionine biosynthesis, aspartate => homoserine => methionine (module M00017, partly present)
(1) L-Aspartate => 4-Phospho-L-aspartate. Reaction R00480 (ACN6A1_12300, thrA), as in step 1 of module M00016.
(2) 4-Phospho-L-aspartate => L-Aspartate 4-semialdehyde. Reaction R02291 (asd, ACN6A1_23620), as in step 2 of module M00016.
(3) L-Aspartate 4-semialdehyde => L-Homoserine. L-Homoserine + NAD+ <=> L-Aspartate 4-semialdehyde + NADH + H+ (R01773, EC 1.1.1.3). Catalysed by bifunctional aspartokinase / homoserine dehydrogenase 1: thrA. Alternatively: L-Homoserine + NADP+ <=> L-Aspartate 4-semialdehyde + NADPH + H+ (R01775, EC 1.1.1.3). Catalysed by bifunctional aspartokinase / homoserine dehydrogenase 1: thrA.
(4) L-Homoserine => O-Succinyl-L-homoserine. Reaction R01777.
(5) O-Succinyl-L-homoserine => L-Cystathionine. Reaction R03260.
(6) From the product of step 3: L-Homoserine => O-Phospho-L-homoserine. Reaction R01771.
(7) O-Phospho-L-homoserine => L-Cystathionine. Reaction R13363.
(8) L-Cystathionine => L-Homocysteine. Reaction R01286.
(9) L-Homocysteine => L-Methionine. 5-Methyltetrahydrofolate + L-Homocysteine <=> Tetrahydrofolate + L-Methionine (R00946, EC 2.1.1.13). Catalysed by 5-methyltetrahydrofolate--homocysteine methyltransferase: metH (ACN6A1_26365).

Arginine biosynthesis, ornithine => arginine (module M00844, partly present)
(1) Carbamoyl phosphate + L-Ornithine => L-Citrulline. Reaction R01398.
(2) L-Citrulline + L-Aspartate => N-(L-Arginino)succinate. ATP + L-Citrulline + L-Aspartate <=> AMP + Diphosphate + N-(L-Arginino)succinate (R01954, EC 6.3.4.5). Catalysed by argininosuccinate synthase: argG (ACN6A1_11135).
(3) N-(L-Arginino)succinate => L-Arginine + Fumarate. N-(L-Arginino)succinate <=> Fumarate + L-Arginine (R01086, EC 4.3.2.1). Catalysed by argininosuccinate lyase: argH (ACN6A1_11140).

Further reactions
  L-Glutamate => N-Acetyl-L-glutamate. Acetyl-CoA + L-Glutamate <=> CoA + N-Acetyl-L-glutamate (R00259, EC 2.3.1.1). Catalysed by amino-acid N-acetyltransferase: arsN2 (ACN6A1_28020).
  N-Acetyl-L-glutamate => N-Acetyl-L-glutamate 5-phosphate. ATP + N-Acetyl-L-glutamate <=> ADP + N-Acetyl-L-glutamate 5-phosphate (R02649, EC 2.7.2.8). Catalysed by acetylglutamate kinase: argB (ACN6A1_11150).
  5-O-(1-Carboxyvinyl)-3-phosphoshikimate => Chorismate. 5-O-(1-Carboxyvinyl)-3-phosphoshikimate <=> Chorismate + Orthophosphate (R01714, EC 4.2.3.5). Catalysed by chorismate synthase: aroC (ACN6A1_18815).
  L-Threonine => 2-Oxobutanoate. L-Threonine <=> 2-Oxobutanoate + Ammonia (R00996, EC 4.3.1.19). Catalysed by threonine dehydratase: ilvA (ACN6A1_07505).
  L-Methionine => S-Adenosyl-L-methionine. Orthophosphate + Diphosphate + S-Adenosyl-L-methionine <=> ATP + L-Methionine + H2O (R00177, EC 2.5.1.6). Catalysed by S-adenosylmethionine synthetase: metK (ACN6A1_04035).
  L-Cystathionine => L-Cysteine. L-Cystathionine + H2O <=> L-Cysteine + Ammonia + 2-Oxobutanoate (R01001, EC 4.4.1.1). Catalysed by cystathionine gamma-lyase: ACN6A1_26000; cystathionine gamma-lyase / homocysteine desulfhydrase: ACN6A1_31845.
  Indoleglycerol phosphate => L-Tryptophan. L-Serine + Indoleglycerol phosphate <=> L-Tryptophan + D-Glyceraldehyde 3-phosphate + H2O (R02722, EC 4.2.1.20). Catalysed by tryptophan synthase alpha chain: trpA (ACN6A1_06570).
  LysW-gamma-L-alpha-aminoadipyl 6-phosphate => LysW-gamma-L-alpha-aminoadipate 6-semialdehyde. LysW-gamma-L-alpha-aminoadipyl 6-phosphate + NADPH + H+ <=> LysW-gamma-L-alpha-aminoadipate 6-semialdehyde + NADP+ + Orthophosphate (R09777, EC 1.2.1.103). Catalysed by [amino group carrier protein]-6-phospho-L-2-aminoadipate/5-phospho-L-glutamate reductase: argC (ACN6A1_11125).
  O-Phospho-L-homoserine => L-Threonine. O-Phospho-L-homoserine + H2O <=> L-Threonine + Orthophosphate (R01466, EC 4.2.3.1). Catalysed by threonine synthase: thrC (ACN6A1_19370).
  LysW-L-glutamyl 5-phosphate => LysW-L-glutamate 5-semialdehyde. LysW-L-glutamyl 5-phosphate + NADPH + H+ <=> LysW-L-glutamate 5-semialdehyde + NADP+ + Orthophosphate (R10931, EC 1.2.1.106). Catalysed by [amino group carrier protein]-6-phospho-L-2-aminoadipate/5-phospho-L-glutamate reductase: argC.
  D-Fructose 6-phosphate <=> D-Fructose 1,6-bisphosphate. ATP + D-Fructose 6-phosphate <=> ADP + D-Fructose 1,6-bisphosphate (R00756, EC 2.7.1.11). Catalysed by 6-phosphofructokinase 2: ACN6A1_24545.
  L-Glutamate => L-Glutamyl 5-phosphate. ATP + L-Glutamate <=> ADP + L-Glutamyl 5-phosphate (R00239, EC 2.7.2.11). Catalysed by glutamate 5-kinase: proB (ACN6A1_30135).
  Prephenate => Phenylpyruvate. Prephenate <=> Phenylpyruvate + H2O + CO2 (R01373, EC 4.2.1.51). Catalysed by prephenate dehydratase: pheA (ACN6A1_20275).
  Phenylpyruvate => L-Phenylalanine. L-Phenylalanine + 2-Oxoglutarate <=> Phenylpyruvate + L-Glutamate (R00694, EC 2.6.1.1). Catalysed by aspartate aminotransferase: ACN6A1_34035.
  3-(4-Hydroxyphenyl)pyruvate => L-Tyrosine. L-Tyrosine + 2-Oxoglutarate <=> 3-(4-Hydroxyphenyl)pyruvate + L-Glutamate (R00734, EC 2.6.1.1). Catalysed by aspartate aminotransferase: ACN6A1_34035.
  L-Arogenate => L-Phenylalanine. L-Arogenate <=> L-Phenylalanine + H2O + CO2 (R00691, EC 4.2.1.51). Catalysed by prephenate dehydratase: pheA.
  L-Aspartate <=> Oxaloacetate. L-Aspartate + 2-Oxoglutarate <=> Oxaloacetate + L-Glutamate (R00355, EC 2.6.1.1). Catalysed by aspartate aminotransferase: ACN6A1_34035.
  L-Aspartate => L-Asparagine. ATP + L-Aspartate + L-Glutamine + H2O <=> AMP + Diphosphate + L-Asparagine + L-Glutamate (R00578, EC 6.3.5.4). Catalysed by asparagine synthase (glutamine-hydrolysing): asnB (ACN6A1_16395).
  L-Threonine <=> Glycine. L-Threonine <=> Glycine + Acetaldehyde (R00751, EC 4.1.2.48). Catalysed by threonine aldolase: ltaE (ACN6A1_29760).
  Glycine <=> L-Serine. 5,10-Methylenetetrahydrofolate + Glycine + H2O <=> Tetrahydrofolate + L-Serine (R00945, EC 2.1.2.1). Catalysed by glycine hydroxymethyltransferase: glyA (ACN6A1_12760).
  L-Serine => Pyruvate. L-Serine <=> Pyruvate + Ammonia (R00220, EC 4.3.1.19). Catalysed by threonine dehydratase: ilvA.
  L-Histidinol => L-Histidine. L-Histidinol + 2 NAD+ + H2O <=> L-Histidine + 2 NADH + 2 H+ (R01158, EC 1.1.1.23). Catalysed by histidinol dehydrogenase: hisD.

Modules complete in this genome
  Serine biosynthesis, glycerate-3P => serine (M00020)
  Tryptophan biosynthesis, chorismate => tryptophan (M00023)
  Histidine biosynthesis, PRPP => histidine (M00026)
  Citrate cycle, first carbon oxidation, oxaloacetate => 2-oxoglutarate (M00010)
  Glycolysis, core module involving three-carbon compounds (M00002)
  Pentose phosphate pathway, non-oxidative phase, fructose-6P => ribose-5P (M00007)
  Lysine biosynthesis, succinyl-DAP pathway, aspartate => lysine (M00016)
